Histidine metabolism in Clostridioides difficile 630
Subsystem of Clostridium difficile 630 (csbl/Jenior_CdifficileGENRE_2021), a genome-scale metabolic model of Clostridioides difficile 630. It holds 14 reactions and 15 genes.
The model file names no subsystems; reactions are grouped by the subsystem or pathway that their identifiers have in BiGG, VMH, KEGG or MetaCyc, so a group may be only a fragment of its pathway.

1. 5-Amino-2-oxopentanoate:2-oxoglutarate aminotransferase (rxn02320_c), EC 2.6.1.9
   2-Oxoglutarate + L-histidinol-phosphate <=> L-Glutamate + imidazole acetol-phosphate  (cytosol)
   Genes: (272563_._8_._peg_._2315 or 272563_._8_._peg_._2624) and 272563_._8_._peg_._1625

2. N-Formimino-L-glutamate formiminohydrolase (rxn01639_c), EC 3.5.3.8
   L-Glutamate + Formamide => H2O + N-Formimino-L-glutamate  (cytosol)
   Genes: 272563_._8_._peg_._241

3. 5-Formiminotetrahydrofolate:L-glutamate N-formiminotransferase (rxn01641_c), EC 2.1.2.5
   L-Glutamate + 5-Formiminotetrahydrofolate <=> Tetrahydrofolate + N-Formimino-L-glutamate  (cytosol)
   Genes: 272563_._8_._peg_._2708

4. 1-(5-phospho-D-ribosyl)-ATP:diphosphate phospho-alpha-D-ribosyl-transferase (rxn00789_c), EC 2.4.2.17
   ATP + PRPP => PPi + H+ + Phosphoribosyl-ATP  (cytosol)
   Genes: 272563_._8_._peg_._1623

5. Phosphoribosyl-ATP pyrophosphohydrolase (rxn02834_c), EC 3.6.1.31
   H2O + Phosphoribosyl-ATP => PPi + 2 H+ + Phosphoribosyl-AMP  (cytosol)
   Genes: 272563_._8_._peg_._1630 and 272563_._8_._peg_._1630

6. 1-(5-phospho-D-ribosyl)-AMP 1,6-hydrolase (rxn02835_c), EC 3.5.4.19
   H2O + Phosphoribosyl-AMP <=> phosphoribosylformiminoaicar-phosphate  (cytosol)
   Genes: 272563_._8_._peg_._1630 and 272563_._8_._peg_._1630

7. N-(5'-Phospho-D-ribosylformimino)-5-amino-1- (5''-phospho-D-ribosyl)-4-imidazolecarboxamide ketol-isomerase (rxn03175_c), EC 5.3.1.16
   H+ + phosphoribosylformiminoaicar-phosphate <=> phosphoribulosylformimino-AICAR-phosphate  (cytosol)
   Genes: 272563_._8_._peg_._1628

8. Imidazole-glycerol-3-phosphate synthase (rxn03135_c), EC 2.4.2.-, 4.1.3.-, 4.3.2.10
   L-Glutamine + phosphoribulosylformimino-AICAR-phosphate => L-Glutamate + 2 H+ + D-erythro-imidazol-glycerol-phosphate + AICAR  (cytosol)
   Genes: 272563_._8_._peg_._1629

9. D-erythro-1-(Imidazol-4-yl)glycerol 3-phosphate hydro-lyase (rxn02473_c), EC 4.2.1.19
   D-erythro-imidazol-glycerol-phosphate => H2O + imidazole acetol-phosphate  (cytosol)
   Genes: 272563_._8_._peg_._1626

10. L-Histidinol-phosphate phosphohydrolase (rxn02160_c), EC 3.1.3.15
   H2O + L-histidinol-phosphate => Phosphate + L-Histidinol  (cytosol)
   Genes: 272563_._8_._peg_._2306 or 272563_._8_._peg_._774

11. L-Histidinol:NAD+ oxidoreductase (rxn02159_c), EC 1.1.1.23
   NAD + L-Histidinol <=> NADH + H+ + L-Histidinal  (cytosol)
   Genes: 272563_._8_._peg_._1657 or 272563_._8_._peg_._1657

12. L-Histidinal:NAD+ oxidoreductase (rxn00863_c), EC 1.1.1.23
   H2O + NAD + L-Histidinal => NADH + 2 H+ + L-Histidine  (cytosol)
   Genes: 272563_._8_._peg_._1657 or 272563_._8_._peg_._1657

13. N-Formyl-L-aspartate amidohydrolase (rxn00376_c), EC 3.5.1.15, 3.5.1.8
   H2O + N-Formyl-L-aspartate <=> L-Aspartate + Formate  (cytosol)
   Genes: 272563_._8_._peg_._1472

14. Imidazole acetaldehyde:NAD+ oxidoreductase (rxn02853_c), EC 1.2.1.3
   H2O + NAD + Imidazole acetaldehyde => NADH + 2 H+ + 4-Imidazoleacetate  (cytosol)
   Genes: 272563_._8_._peg_._2321